One subsystem of KBase model GCF_000010605.1, a genome-scale metabolic model of Streptomyces griseus subsp. griseus NBRC 13350: 3 reactions and 3 genes.
The model file names no subsystems; reactions are grouped by the subsystem or pathway that their identifiers have in BiGG, VMH, KEGG or MetaCyc, so a group may be only a fragment of its pathway.

1. 6-Carboxyhexanoyl-CoA:L-alanine C-carboxyhexanoyltransferase (decarboxylating), EC 2.3.1.47
   L-Alanine + H+ + Pimeloyl-CoA -> CoA + CO2 + 8-Amino-7-oxononanoate  (cytosol)
   Genes: SGR_RS31410

2. S-Adenosyl-L-methionine:8-amino-7-oxononanoate aminotransferase, EC 2.6.1.62
   S-Adenosyl-L-methionine + 8-Amino-7-oxononanoate <-> 7-8-Diaminononanoate + S-Adenosyl-4-methylthio-2-oxobutanoate  (cytosol)
   Genes: SGR_RS31400

3. 7,8-Diaminononanoate:carbon-dioxide cyclo-ligase, EC 6.3.3.3
   ATP + CO2 + 7-8-Diaminononanoate -> ADP + Phosphate + 3 H+ + Dethiobiotin  (cytosol)
   Genes: SGR_RS31395

Subsystem: Biotin metabolism